Pathway: Aminobenzoate degradation - Devosia sp. I507
KEGG pathway dei00627
Organism: Devosia sp. I507 (Prokaryotes > Bacteria > Alphaproteobacteria > Devosia)
Projected from a reference pathway through KEGG orthologs, so not all of it need apply to this organism.
Class: Metabolism > Xenobiotics biodegradation and metabolism

Reactions
- Vanillate => 3,4-Dihydroxybenzoate. Vanillate + Oxygen + NADH + H+ <=> 3,4-Dihydroxybenzoate + NAD+ + H2O + Formaldehyde (R05274, EC 1.14.13.82). Catalysed by vanillate monooxygenase: C4375_09775; vanillate monooxygenase ferredoxin subunit: C4375_09785.
- Links Ferulate and Feruloyl-CoA. Ferulate + CoA + ATP <=> Feruloyl-CoA + Products of ATP breakdown (R05744, EC 6.2.1.34). Catalysed by trans-feruloyl-CoA synthase: C4375_05490.
- Phenol => 4-Hydroxybenzoate. 4-Hydroxybenzoate <=> Phenol + CO2 (R01238, EC 4.1.1.61). Catalysed by flavin prenyltransferase: C4375_00440.
